# Cardiolipin Biosynthesis CL(i-12:0/a-17:0/25:0/a-25:0) (SMP0419728)

Organism: Mus musculus
Category: Metabolite Pathway / Metabolic

## Description
Cardiolipin (CL) is an important component of the inner mitochondrial membrane where it constitutes about 20% of the total lipid composition. It is essential for the optimal function of numerous enzymes that are involved in mitochondrial energy metabolism (Wikipedia). Cardiolipin biosynthesis occurs mainly in the mitochondria, but there also exists an alternative synthesis route for CDP-diacylglycerol that takes place in the endoplasmic reticulum. This second route may supplement this pathway. All membrane-localized enzymes are coloured dark green in the image. First, dihydroxyacetone phosphate (or glycerone phosphate) from glycolysis is used by the cytosolic enzyme glycerol-3-phosphate dehydrogenase [NAD(+)] to synthesize sn-glycerol 3-phosphate. Second, the mitochondrial outer membrane enzyme glycerol-3-phosphate acyltransferase esterifies an acyl-group to the sn-1 position of sn-glycerol 3-phosphate to form 1-acyl-sn-glycerol 3-phosphate (lysophosphatidic acid or LPA). Third, the enzyme 1-acyl-sn-glycerol-3-phosphate acyltransferase converts LPA into phosphatidic acid (PA or 1,2-diacyl-sn-glycerol 3-phosphate) by esterifying an acyl-group to the sn-2 position of the glycerol backbone. PA is then transferred to the inner mitochondrial membrane to continue cardiolipin synthesis. Fourth, magnesium-dependent phosphatidate cytidylyltransferase catalyzes the conversion of PA into CDP-diacylglycerol. Fifth, CDP-diacylglycerol--glycerol-3-phosphate 3-phosphatidyltransferase synthesizes phosphatidylglycerophosphate (PGP). Sixth, phosphatidylglycerophosphatase and protein-tyrosine phosphatase dephosphorylates PGP to form phosphatidylglycerol (PG). Last, cardiolipin synthase catalyzes the synthesis of cardiolipin by transferring a phosphatidyl group from a second CDP-diacylglycerol to PG. It requires a divalent metal cation cofactor.

## Proteins
Glycerol-3-phosphate dehydrogenase [NAD(+)], cytoplasmic (Gpd1, P13707); Glycerol-3-phosphate dehydrogenase [NAD(+)], cytoplasmic (Gpd1, Q5DTS5); 1-Acyl-sn-glycerol-3-phosphate acyltransferase epsilon (Agpat5, Q9D1E8); 1-acyl-sn-glycerol-3-phosphate acyltransferase epsilon (Agpat5, Q8CGN6); Phosphatidate cytidylyltransferase 2 (Cds2, Q99L43); Phosphatidate cytidylyltransferase 2 (Cds2, Q6NSU1); CDP-diacylglycerol--glycerol-3-phosphate 3-phosphatidyltransferase, mitochondrial (Pgs1, Q8BHF7); CDP-diacylglycerol--glycerol-3-phosphate 3-phosphatidyltransferase, mitochondrial (Pgs1, Q8R4R7); Phosphatidylglycerophosphatase and protein-tyrosine phosphatase 1 (Ptpmt1, Q66GT5); Phosphatidylglycerophosphatase and protein-tyrosine phosphatase 1 (Ptpmt1, Q9D622); Glycerol-3-phosphate acyltransferase; Cardiolipin synthase

## Genes in the diagram
Gpam, Crls1

## Metabolites
Anteisoheptadecanoyl-CoA; CDP-DG(i-12:0/a-17:0); Coenzyme A; Cytidine monophosphate; Cytidine triphosphate; Dihydroxyacetone phosphate; Glycerol 3-phosphate; Hydrogen Ion; Isododecanoyl-CoA; LysoPA(i-12:0/0:0); NAD; NADH; PA(i-12:0/a-17:0); PG(16:0/16:0); PGP(i-12:0/a-17:0); Phosphate; Pyrophosphate; Water

## Reactions among these elements
1. Dihydroxyacetone phosphate + NADH => Glycerol 3-phosphate + NAD; enzyme: Glycerol-3-phosphate dehydrogenase [NAD(+)], cytoplasmic (Gpd1)
2. Isododecanoyl-CoA + Glycerol 3-phosphate => Coenzyme A + LysoPA(i-12:0/0:0); enzyme: Glycerol-3-phosphate acyltransferase
3. LysoPA(i-12:0/0:0) + Anteisoheptadecanoyl-CoA => PA(i-12:0/a-17:0) + Coenzyme A; enzyme: 1-Acyl-sn-glycerol-3-phosphate acyltransferase epsilon
4. Cytidine triphosphate + PA(i-12:0/a-17:0) => Pyrophosphate + CDP-DG(i-12:0/a-17:0); enzyme: Phosphatidate cytidylyltransferase 2
5. CDP-DG(i-12:0/a-17:0) + Glycerol 3-phosphate => PGP(i-12:0/a-17:0) + Cytidine monophosphate; enzyme: CDP-diacylglycerol--glycerol-3-phosphate 3-phosphatidyltransferase, mitochondrial

## References
PMID 3027100, PMID 3755721, PMID 3015943, PMID 1721057, PMID 16682971, PMID 16141072